One subsystem of L_lactis_NZ9000 (DriesClose/Validation-PaRMMoSaHN), a genome-scale metabolic model of an organism or community that the file does not name: 21 reactions and 4 genes.

1. ATP:2'-deoxy-5-hydroxymethylcytidine-5'-diphosphate phosphotransferase, EC 2.7.4.6
   ATP + 2'-Deoxy-5-hydroxymethylcytidine-5'-diphosphate ⇌ ADP + 2'-Deoxy-5-hydroxymethylcytidine-5'-triphosphate  (cytosol)
   Genes: KDHFCO_12245

2. ATP:UDP phosphotransferase, EC 2.7.4.6
   ATP + UDP ⇌ ADP + UTP  (cytosol)
   Genes: KDHFCO_12245

3. Anaerobic Uridine desoxribonucleotide-triphosphate reductase, EC 1.1.98.6
   H+ + UTP + Formate → H2O + CO2 + dUTP  (cytosol)
   Genes: KDHFCO_01480

4. ATP:dUDP phosphotransferase, EC 2.7.4.6
   ATP + dUDP ⇌ ADP + dUTP  (cytosol)
   Genes: KDHFCO_12245

5. ATP:GDP phosphotransferase, EC 2.7.4.6
   ATP + GDP ⇌ ADP + GTP  (cytosol)
   Genes: KDHFCO_12245

6. ATP:nucleoside-diphosphate phosphotransferase, EC 2.7.4.6
   ATP + NDP ⇌ ADP + NTP  (cytosol)
   Genes: KDHFCO_12245

7. ATP:CDP phosphotransferase, EC 2.7.4.6
   ATP + CDP ⇌ ADP + CTP  (cytosol)
   Genes: KDHFCO_12245

8. Anaerobic Cytosine desoxribonucleotide-triphosphate reductase, EC 1.1.98.6
   H+ + Formate + CTP → H2O + CO2 + dCTP  (cytosol)
   Genes: KDHFCO_01480

9. ATP:dCDP phosphotransferase, EC 2.7.4.6
   ATP + dCDP ⇌ ADP + dCTP  (cytosol)
   Genes: KDHFCO_12245

10. ATP:IDP phosphotransferase, EC 2.7.4.6
   ATP + IDP ⇌ ADP + ITP  (cytosol)
   Genes: KDHFCO_12245

11. ATP:dTDP phosphotransferase, EC 2.7.4.6
   ATP + dTDP ⇌ ADP + TTP  (cytosol)
   Genes: KDHFCO_12245

12. ATP:dIDP phosphotransferase, EC 2.7.4.6
   ATP + dIDP ⇌ ADP + dITP  (cytosol)
   Genes: KDHFCO_12245

13. Anaerobic Adenosine desoxribonucleotide-triphosphate reductase, EC 1.1.98.6
   H+ + ATP + Formate → H2O + CO2 + dATP  (cytosol)
   Genes: KDHFCO_01480

14. ATP:dADP phosphotransferase, EC 2.7.4.6
   ATP + dADP ⇌ ADP + dATP  (cytosol)
   Genes: KDHFCO_12245

15. Anaerobic Guanine desoxribonucleotide-triphosphate reductase, EC 1.1.98.6
   H+ + Formate + GTP → H2O + CO2 + dGTP  (cytosol)
   Genes: KDHFCO_01480

16. ATP:dGDP phosphotransferase, EC 2.7.4.6
   ATP + dGDP ⇌ ADP + dGTP  (cytosol)
   Genes: KDHFCO_12245

17. 2'-Deoxyadenosine 5'-diphosphate:oxidized-thioredoxin 2'-oxidoreductase, EC 1.17.4.1
   ADP + trdrd → H2O + dADP + trdox  (cytosol)
   Genes: KDHFCO_08005 and KDHFCO_08010

18. 2'-Deoxyribonucleoside diphosphate:oxidized-thioredoxin 2'-oxidoreductase, EC 1.17.4.1
   H2O + trdox + 2'-Deoxyribonucleoside diphosphate ⇌ trdrd + Ribonucleoside diphosphate  (cytosol)
   Genes: KDHFCO_08005 and KDHFCO_08010

19. 2'-Deoxyguanosine 5'-diphosphate:oxidized-thioredoxin 2'-oxidoreductase, EC 1.17.4.1
   GDP + trdrd → H2O + dGDP + trdox  (cytosol)
   Genes: KDHFCO_08005 and KDHFCO_08010

20. 2'-Deoxyuridine 5'-diphosphate:oxidized-thioredoxin 2'-oxidoreductase, EC 1.17.4.1
   UDP + trdrd → H2O + dUDP + trdox  (cytosol)
   Genes: KDHFCO_08005 and KDHFCO_08010

21. 2'-Deoxycytidine diphosphate:oxidized-thioredoxin 2'-oxidoreductase, EC 1.17.4.1
   CDP + trdrd → H2O + dCDP + trdox  (cytosol)
   Genes: KDHFCO_08005 and KDHFCO_08010

Genes: KDHFCO_12245, KDHFCO_08005, KDHFCO_08010, KDHFCO_01480

Subsystem: adenosine deoxyribonucleotides de novo biosynthesis II